Inositol catabolism in Sinorhizobium meliloti 1021
Subsystem of Sinorhizobium_meliloti_1021_SEED_model (yw595/SEED), a genome-scale metabolic model of Sinorhizobium meliloti 1021. It holds 7 reactions and 7 genes.

- H2O + Inositol 3-phosphate => Phosphate + H+ + L-Inositol in the cytosol. 1D-myo-Inositol 3-phosphate phosphahydrolase (EC 3.1.3.25), encoded by (peg.4072) or (peg.4983).
- NAD + CoA + 3-Oxopropanoate <=> NADH + CO2 + Acetyl-CoA in the cytosol. 3-Oxopropanoate:NAD+ oxidoreductase (decarboxylating, (EC 1.2.1.18), encoded by peg.2020.
- H2O + Inositol 4-phosphate => Phosphate + H+ + L-Inositol in the cytosol. myo-Inositol 4-phosphate phosphahydrolase (EC 3.1.3.25), encoded by (peg.4072) or (peg.4983).
- 2-Inosose => H2O + DKDI in the cytosol. 2,4,6/3,5-Pentahydroxycyclohexanone hydro-lyase (EC 4.2.1.44), encoded by peg.1646.
- H2O + DKDI => H+ + 5-Deoxy glucuronic acid in the cytosol. rxn12147 (EC 3.7.1.-, 3.7.1.22), encoded by peg.1647.
- 5-Deoxy glucuronic acid <=> DKH in the cytosol. rxn12146 (EC 5.3.1.-), encoded by peg.1645.
- ATP + DKH <=> ADP + DKHP in the cytosol. ATP:5-dehydro-2-deoxy-D-gluconate 6-phosphotransferase (EC 2.7.1.92), encoded by peg.1645 and peg.1648.

Genes: peg.4072, peg.4983, peg.2020, peg.1647, peg.1645, peg.1648, peg.1646